Alistipes onderdonkii DSM 19147 (Venkateshwaran-32/microbiome_butyrate_production_research-): Pyruvate metabolism
Organism: Alistipes onderdonkii WAL 8169 = DSM 19147
16 reactions and 18 genes.

- acetate + ATP <-> Acetyl phosphate + ADP in the cytoplasm. acetate kinase (EC 2.7.2.1), encoded by g.29550.CDS.3212.
- Acetyl-CoA + phosphate <-> Acetyl phosphate + CoA in the cytoplasm. phosphotransacetylase (EC 2.3.1.8), no gene assigned.
- D-Glyceraldehyde + H+ + NADH <-> Glycerol + NAD+ in the cytoplasm. alcohol dehydrogenase (glycerol) (EC 1.1.1.1), encoded by g.29550.CDS.625.
- butanol + NAD+ <-> Butanal + H+ + NADH in the cytoplasm. alcohol dehydrogenase (butanol) (EC 1.1.1.-), encoded by g.29550.CDS.2230 and unknown gene.
- glycerone + Phosphoenolpyruvate -> Dihydroxyacetone phosphate + pyruvate in the cytoplasm. Dihydroxyacetone phosphotransferase (EC 2.7.1.121), encoded by g.29550.CDS.1977.
- Dihydroxyacetone phosphate -> methylglyoxal + phosphate in the cytoplasm. Methylglyoxal Synthase (EC 4.2.3.3), encoded by g.29550.CDS.388.
- Reduced glutathione + methylglyoxal -> (R)-S-lactoylglutathionate(1-) in the cytoplasm. Lactoylglutathione Lyase (EC 4.4.1.5), encoded by g.29550.CDS.1543.
- H2O + (R)-S-lactoylglutathionate(1-) -> Reduced glutathione + H+ + (R)-lactate in the cytoplasm. Hydroxyacylglutathione Hydrolase (EC 3.1.2.6), encoded by g.29550.CDS.2961.
- 2 Ferricytochrome c + (R)-lactate -> 2 Ferrocytochrome C + 2 H+ + pyruvate in the cytoplasm. D-Lactate dehydrogenase irreversible (EC 1.1.2.4, 1.1.2.5), encoded by g.29550.CDS.1788.
- (R)-lactate + NAD+ <-> H+ + NADH + pyruvate in the cytoplasm. D-Lactate Dehydrogenase (EC 1.1.1.28), encoded by g.29550.CDS.1788 or g.29550.CDS.1788.
- CoA + pyruvate -> Acetyl-CoA + Formate in the cytoplasm. pyruvate formate lyase (EC 2.3.1.54), encoded by g.29550.CDS.1427 or g.29550.CDS.694 or g.29550.CDS.842 or g.29550.CDS.809 or g.29550.CDS.1693 or g.29550.CDS.811.
- Acetyl-CoA + CO2 + Reduced ferredoxin <-> CoA + Oxidized ferredoxin + H+ + pyruvate in the cytoplasm. Pyruvate-flavodoxin oxidoreductase (EC 1.2.7.-) (EC 1.2.7.1), encoded by g.29550.CDS.3086.
- (R)-lactate + Ubiquinone-8 -> pyruvate + Ubiquinol-8 in the cytoplasm. D-lactate dehydrogenase (EC 1.1.2.4), encoded by g.29550.CDS.1788.
- (S)-lactate -> acetaldehyde + Formate in the cytoplasm. S lactate acetaldehyde lyase formate forming, irreversible, encoded by g.29550.CDS.1710.
- glycolaldehyde + H+ + NADH <-> 1,2-Ethanediol + NAD+ in the cytoplasm. Lactaldehyde reductase (glycolaldehyde), encoded by g.29550.CDS.2287.
- (S)-malate(2-) + NADP+ -> CO2 + NADPH + pyruvate in the cytoplasm. Malic Enzyme (NADP) (EC 1.1.1.40), encoded by g.29550.CDS.2425.

Genes: g.29550.CDS.3212, g.29550.CDS.625, g.29550.CDS.2230, g.29550.CDS.1977, g.29550.CDS.1788, g.29550.CDS.2961, g.29550.CDS.1710, g.29550.CDS.2287, g.29550.CDS.1543, g.29550.CDS.2425, g.29550.CDS.388, g.29550.CDS.1427, g.29550.CDS.694, g.29550.CDS.842, g.29550.CDS.809, g.29550.CDS.1693, g.29550.CDS.811, g.29550.CDS.3086